One subsystem of AGORA2 Streptococcus mutans TCI 125, a genome-scale metabolic model of Streptococcus mutans TCI 125, version 2.01: 166 reactions and 116 genes.

reaction | equation | compartment | EC | gene rule | PMID
Demand for ATP, Cytosolic | ATP + H2O → ADP + H+ + phosphate | cytosol | - | - | -
DNA replication | → DNA replication | cytosol | - | K75_RS0105340 and K75_RS0102610 and (K75_RS0104425 or topA) and unknown gene and K75_RS0106650 and (K75_RS0104935 or WP_019317700.1) and (dnaA or K75_RS0100005) and K75_RS0102790 and (WP_025984646.1 or K75_RS0103620) and (K75_RS0105645 or WP_002263167.1) and unknown gene and K75_RS0107330 and K75_RS0102100 and K75_RS0106795 and K75_RS0107560 and K75_RS0100010 and K75_RS0108335 and K75_RS0106945 and K75_RS0105275 and K75_RS0105195 and K75_RS0107565 and K75_RS0105335 and (I6L88_RS00510 or K75_RS0108135 or I6L88_RS00115) | -
Protein biosynthesis | → Protein biosynthesis | cytosol | - | K75_RS0108140 and (K75_RS0107080 or K75_RS0109200 or K75_RS0108465) and K75_RS0103410 and K75_RS0108790 and K75_RS0103735 and K75_RS0104230 and K75_RS0103105 and K75_RS0108720 and (WP_002268097.1 or K75_RS0100055) and K75_RS0105745 and K75_RS0105695 and unknown gene and K75_RS0108440 and K75_RS0103110 and K75_RS0108820 and K75_RS0107950 and K75_RS0108765 and K75_RS0108755 and K75_RS0108810 and K75_RS0103745 and K75_RS0109325 and K75_RS0101445 and K75_RS0108860 and K75_RS0100685 and K75_RS0108800 and K75_RS0100540 and K75_RS0108830 and K75_RS0100705 and K75_RS0105805 and (fmt or K75_RS0102105) and K75_RS0101940 and unknown gene and K75_RS0107215 and K75_RS0106965 and K75_RS0109195 and K75_RS0109430 and K75_RS0108760 and K75_RS0108825 and K75_RS0108745 and K75_RS0106645 and K75_RS0108715 and K75_RS0101395 and K75_RS0108775 and K75_RS0109345 and K75_RS0108795 and K75_RS0102475 and K75_RS0104225 and K75_RS0105000 and K75_RS0108780 and K75_RS0108130 and K75_RS0107160 and K75_RS0108740 and K75_RS0100760 and K75_RS0108240 and K75_RS0108710 and unknown gene and K75_RS0107945 and unknown gene and K75_RS0103820 and K75_RS0108770 and K75_RS0101540 and K75_RS0108660 and unknown gene and K75_RS0109165 and K75_RS0101535 and K75_RS0108805 and K75_RS0109185 and K75_RS0108750 and K75_RS0103605 and (K75_RS0107955 or K75_RS0109180) and K75_RS0100765 and K75_RS0108785 and K75_RS0106635 and K75_RS0108700 and K75_RS0102900 and unknown gene and K75_RS0101945 | -
RNA transcription | → RNA transcription | cytosol | - | unknown genes and K75_RS0106670 and K75_RS0103970 and K75_RS0106665 and K75_RS0103835 and K75_RS0106655 and K75_RS0103625 and (WP_002262511.1 or K75_RS0101425) and K75_RS0108705 and K75_RS0108650 and K75_RS0108645 and K75_RS0101830 | -
Boundary reactions, cytosol, leaves the system: 2-(Hydroxymethyl)phenol; 4-Hydroxy-benzyl alcohol; 5-deoxyribose; 5-Methylthio-D-ribose; Hydroquinone; teichuronic acid (GlcA + GalNac, 45 repeating unit).
Boundary reactions, cytosol, both ways: 4,5-dihydroxy-2,3-pentanedione; Produced biomass; Peptidoglycan polymer (n-1 subunits).
Boundary reactions, extracellular space, both ways: 4-Aminobenzoate; 7-Aminoclonazepam; chenodeoxycholate; L-cysteate(1-); Acetate; Acetaldehyde; N-acetyl-D-glucosamine; (R)-Acetoin; Adenine; L-alanine; L-alanyl-L-aspartate; L-alanyl-L-glutamine; L-alanyl-L-glutamate; L-alanylglycine; L-alanyl-L-histidine; L-alanyl-L-leucine; L-alanyl-L-threonine; 7-Amino Nitrozepam; L-arabinose; Arbutin; L-arginine; Arsenobetaine; L-aspartate; Biotin; butanesulfonate; benzoate; Benzamide; calcium(2+); Cadmium; cellobiose; L-cysteinylglycine; Chloramphenicol; Choline; Cholate; Choline sulfate; Citrate; Chloride; Carbon dioxide; Co2+; L-Carnitine; crotonobetaine; Cu2+; L-cysteine; Clonazepam; deoxycholic acid; Gemcitabine; 2,2-Difluorodeoxyuridine; glycochenodeoxycholate; Diacetyl; ethanesulfonate; Ethanol; Fe2+; Fe3+; Ferrichrome; Folate; Formate; D-Fructose; D-Galactose; galactitol; D-Glucosamine; gamma-butyrobetaine; glycocholate; D-glucose; L-glutamine; L-glutamate; Glycine; Glycyl-L-asparagine; Glycyl-L-aspartate; glycine betaine; Gly-Cys; Glycyl-L-glutamine; Glycyl-L-glutamate; Glycylleucine; Glycyl-L-methionine; Glycylphenylalanine; Glycylproline; Glycyl-L-tyrosine; Guanine; proton; Water; Hydrogen sulfide; hexanesulfonate; Hg2+; L-histidine; L-isoleucine; Chicory inulin; Isethionic acid; potassium; Kestose (2 fru, 1 glc inulin-type fructo-oligosaccharide); Kestopentaose (4 fru, 1 glc inulin-type fructo-oligosaccharide); Kestotetraose (3 fru, 1 glc inulin-type fructo-oligosaccharide); L-lactate; Lactose; L-leucine; L-lysine; Maltose; Maltohexaose; maltotriose; D-Mannose; mannotriose (beta-1,4); Melibiose; D-Methionine; L-methionine; L-methionyl-L-alanine; L-methionine-R-sulfoxide; L-Methionine Sulfoxide; magnesium; Mn2+; D-Mannitol; 3-(n-Morpholino)Propanesulfonic Acid; Menaquinone 7; methanesulfonate; Nicotinate; Nicotinamide; Nitrosochloramphenicol; Ammonium; NMN; Nitrazepam, Benzalin, Neozepam; O2; Lead; L-phenylalanine; Protoheme; hydrogenphosphate; (R)-Pantothenate; L-proline; Putrescine; Pyridoxamine; Raffinose; Riboflavin; Salicin; D-glucitol; L-serine; sulfate; Spermidine; starch, structure 1 (1,6-{7[1,4-Glc], 4[1,4-Glc]}); starch, structure 2 (1,6-{2[1,4-Glc], [1,4-Glc]}); Stachyose; Succinate; Sucrose; sulfoacetate; Taurine; taurocholate; taurochenodeoxycholate; Taurodeoxycholic acid; Thiamin; L-threonine; Trehalose; L-tryptophan; L-tyrosine; uracil.
Boundary reactions, extracellular space, both ways: L-valine; xylitol; Zinc.

Subsystem: Exchange/demand reaction